One subsystem of HOT1A3_Majority_nogap_model_SEED_model (wosnat/HOT1A3-model), a genome-scale metabolic model of an organism or community that the file does not name: 5 reactions and 3 genes.
The model file names no subsystems; reactions are grouped by the subsystem or pathway that their identifiers have in BiGG, VMH, KEGG or MetaCyc, so a group may be only a fragment of its pathway.

- S-Adenosyl-L-methionine + Isoandrocymbine ⇌ S-Adenosyl-homocysteine + H+ + O-Methylandrocymbine in the cytosol_0. S Adenosyl L methionine Isoandrocymbine O methyltransferase (EC 2.1.1.-), encoded by ACZ81_RS08365.
- S-Adenosyl-L-methionine + Norgalanthamine ⇌ S-Adenosyl-homocysteine + H+ + Galantamine in the cytosol_0. S adenosyl L homocysteine Norgalanthamine N methyltransferase (EC 2.1.1.-), encoded by ACZ81_RS08365.
- S-Adenosyl-L-methionine + (S)-Corytuberine ⇌ S-Adenosyl-homocysteine + Magnoflorine in the cytosol_0. S-adenosyl-L-methionine:(S)-corytuberine N-methyltransferase (EC 2.1.1.-, 2.1.1.337), encoded by ACZ81_RS08365.
- S-Adenosyl-L-methionine + Floramultine ⇌ S-Adenosyl-homocysteine + H+ + Kreysigine in the cytosol_0. rxn12101 (EC 2.1.1.-), encoded by ACZ81_RS08365.
- NADPH + 1,2-Dehydroreticuline ⇌ NADP + (R)-Reticuline in the cytosol_0. reticuline NADP plus oxidoreductase (EC 1.5.1.27), encoded by ACZ81_RS08610 or ACZ81_RS19165.

Genes: ACZ81_RS08365, ACZ81_RS08610, ACZ81_RS19165

Subsystem: Isoquinoline alkaloid biosynthesis